A KEGG organism pathway
Organism: Mycobacterium leprae Br4923 (Prokaryotes > Bacteria > Actinomycetota > Mycobacterium)
Derived from the reference map by orthology, which does not show that the pathway is active here.
Only part of this genome's gene assignments is listed here.

[Reactions]
- Chorismate <=> Isochorismate (R01717, EC 5.4.4.2). Catalysed by isochorismate synthase: entC (MLBr00808).
- 2,3-Dihydroxybenzoate => Enterochelin. 6 ATP + 3 2,3-Dihydroxybenzoate + 3 L-Serine <=> Enterochelin + 6 AMP + 6 Diphosphate (R07644, EC 6.3.2.14). Catalysed by enterobactin synthetase component D / holo-[acyl-carrier protein] synthase: MLBr01547.

Name of this pathway: Biosynthesis of siderophore group nonribosomal peptides - Mycobacterium leprae Br4923
KEGG pathway mlb01053
Class: Metabolism > Metabolism of terpenoids and polyketides
